ME_matrix_GlcAer_WT (opencobra/cobratoolbox): Reactions with no subsystem (part 280 of 494)
Organism: an organism or community that the file does not name
61636 reactions.

- 23828 EF-G.GTP + 1961 EF-Tu.GTP.ala1-tRNA + 777 EF-Tu.GTP.ala2-tRNA + 1591 EF-Tu.GTP.arg1-tRNA + 222 EF-Tu.GTP.argX-tRNA + 1147 EF-Tu.GTP.asn1-tRNA + 1184 EF-Tu.GTP.asp1-tRNA + 111 EF-Tu.GTP.cysT-tRNA + 888 EF-Tu.GTP.gln1-tRNA + 703 EF-Tu.GTP.gln2-tRNA + 1443 EF-Tu.GTP.glu1-tRNA + 777 EF-Tu.GTP.gly1-tRNA + 185 EF-Tu.GTP.glyT-tRNA + 370 EF-Tu.GTP.glyU-tRNA + 111 EF-Tu.GTP.hisR-tRNA + 888 EF-Tu.GTP.ile1-tRNA + 1184 EF-Tu.GTP.leu1-tRNA + 333 EF-Tu.GTP.leu2-tRNA + 407 EF-Tu.GTP.leuU-tRNA + 37 EF-Tu.GTP.leuW-tRNA + 148 EF-Tu.GTP.leuZ-tRNA + 1036 EF-Tu.GTP.lys1-tRNA + 814 EF-Tu.GTP.met1-tRNA + 629 EF-Tu.GTP.phe1-tRNA + 481 EF-Tu.GTP.pro1-tRNA + 296 EF-Tu.GTP.pro2-tRNA + 185 EF-Tu.GTP.proL-tRNA + 111 EF-Tu.GTP.proM-tRNA + 74 EF-Tu.GTP.ser1-tRNA + 111 EF-Tu.GTP.ser2-tRNA + 148 EF-Tu.GTP.ser3-tRNA + 222 EF-Tu.GTP.serT-tRNA + 814 EF-Tu.GTP.serV-tRNA + 592 EF-Tu.GTP.thr1-tRNA + 222 EF-Tu.GTP.thr2-tRNA + 407 EF-Tu.GTP.thr3-tRNA + 185 EF-Tu.GTP.thrU-tRNA + 740 EF-Tu.GTP.trpT-tRNA + 1073 EF-Tu.GTP.tyr1-tRNA + 666 EF-Tu.GTP.val1-tRNA + 333 EF-Tu.GTP.val2-tRNA + 222 EF-Tu.GTP.val3-tRNA + 119140 mg2 + rib_ini_b4392_37 -> rib_70_elo1_b4392_37_cplx. tl_elo_b4392_37_rib1, no gene assigned.
- 23791 H2O + rib_70_elo1_b4392_37_cplx -> 23791 EF-G.GDP + 23791 EF-Tu.GDP + 1961 ala1_tRNA + 777 ala2_tRNA + 1591 arg1_tRNA + 222 argX_tRNA + 1147 asn1_tRNA + 1184 asp1_tRNA + 111 cysT_tRNA + 37 fmet_tRNA + 888 gln1_tRNA + 703 gln2_tRNA + 1443 glu1_tRNA + 777 gly1_tRNA + 185 glyT_tRNA + 370 glyU_tRNA + 47582 H+ + 111 hisR_tRNA + 888 ile1_tRNA + 1184 leu1_tRNA + 333 leu2_tRNA + 407 leuU_tRNA + 37 leuW_tRNA + 148 leuZ_tRNA + 1036 lys1_tRNA + 814 met1_tRNA + 119140 mg2 + 629 phe1_tRNA + 47582 Phosphate + 481 pro1_tRNA + 296 pro2_tRNA + 185 proL_tRNA + 111 proM_tRNA + rib_70_elo2_b4392_37_cplx + 74 ser1_tRNA + 111 ser2_tRNA + 148 ser3_tRNA + 222 serT_tRNA + 814 serV_tRNA + 592 thr1_tRNA + 222 thr2_tRNA + 407 thr3_tRNA + 185 thrU_tRNA + 740 trpT_tRNA + 1036 tyr1_tRNA + 666 val1_tRNA + 333 val2_tRNA + 222 val3_tRNA. tl_elo_b4392_37_rib2, no gene assigned.
- 1690 EF-G.GTP + 160 EF-Tu.GTP.ala1-tRNA + 80 EF-Tu.GTP.ala2-tRNA + 100 EF-Tu.GTP.arg1-tRNA + 10 EF-Tu.GTP.argX-tRNA + 50 EF-Tu.GTP.asn1-tRNA + 40 EF-Tu.GTP.asp1-tRNA + 20 EF-Tu.GTP.cysT-tRNA + 50 EF-Tu.GTP.gln1-tRNA + 10 EF-Tu.GTP.gln2-tRNA + 150 EF-Tu.GTP.glu1-tRNA + 120 EF-Tu.GTP.gly1-tRNA + 10 EF-Tu.GTP.glyT-tRNA + 20 EF-Tu.GTP.glyU-tRNA + 50 EF-Tu.GTP.hisR-tRNA + 120 EF-Tu.GTP.ile1-tRNA + 40 EF-Tu.GTP.leu1-tRNA + 20 EF-Tu.GTP.leu2-tRNA + 30 EF-Tu.GTP.leuU-tRNA + 10 EF-Tu.GTP.leuZ-tRNA + 40 EF-Tu.GTP.lys1-tRNA + 10 EF-Tu.GTP.met1-tRNA + 70 EF-Tu.GTP.phe1-tRNA + 30 EF-Tu.GTP.pro1-tRNA + 10 EF-Tu.GTP.pro2-tRNA + 30 EF-Tu.GTP.proL-tRNA + 10 EF-Tu.GTP.proM-tRNA + 20 EF-Tu.GTP.ser1-tRNA + 20 EF-Tu.GTP.ser3-tRNA + 70 EF-Tu.GTP.serV-tRNA + 40 EF-Tu.GTP.thr1-tRNA + 30 EF-Tu.GTP.thr2-tRNA + 10 EF-Tu.GTP.thr3-tRNA + 20 EF-Tu.GTP.trpT-tRNA + 30 EF-Tu.GTP.tyr1-tRNA + 110 EF-Tu.GTP.val1-tRNA + 30 EF-Tu.GTP.val2-tRNA + 20 EF-Tu.GTP.val3-tRNA + 8450 mg2 + rib_ini_b4394_10 -> rib_70_elo1_b4394_10_cplx. tl_elo_b4394_10_rib1, no gene assigned.
- 1680 H2O + rib_70_elo1_b4394_10_cplx -> 1680 EF-G.GDP + 1680 EF-Tu.GDP + 160 ala1_tRNA + 80 ala2_tRNA + 100 arg1_tRNA + 10 argX_tRNA + 50 asn1_tRNA + 40 asp1_tRNA + 20 cysT_tRNA + 10 fmet_tRNA + 50 gln1_tRNA + 10 gln2_tRNA + 150 glu1_tRNA + 120 gly1_tRNA + 10 glyT_tRNA + 20 glyU_tRNA + 3360 H+ + 50 hisR_tRNA + 120 ile1_tRNA + 40 leu1_tRNA + 20 leu2_tRNA + 30 leuU_tRNA + 10 leuZ_tRNA + 40 lys1_tRNA + 10 met1_tRNA + 8450 mg2 + 70 phe1_tRNA + 3360 Phosphate + 30 pro1_tRNA + 10 pro2_tRNA + 30 proL_tRNA + 10 proM_tRNA + rib_70_elo2_b4394_10_cplx + 20 ser1_tRNA + 20 ser3_tRNA + 70 serV_tRNA + 40 thr1_tRNA + 30 thr2_tRNA + 10 thr3_tRNA + 20 trpT_tRNA + 20 tyr1_tRNA + 110 val1_tRNA + 30 val2_tRNA + 20 val3_tRNA. tl_elo_b4394_10_rib2, no gene assigned.
- 169 EF-G.GTP + 16 EF-Tu.GTP.ala1-tRNA + 8 EF-Tu.GTP.ala2-tRNA + 10 EF-Tu.GTP.arg1-tRNA + EF-Tu.GTP.argX-tRNA + 5 EF-Tu.GTP.asn1-tRNA + 4 EF-Tu.GTP.asp1-tRNA + 2 EF-Tu.GTP.cysT-tRNA + 5 EF-Tu.GTP.gln1-tRNA + EF-Tu.GTP.gln2-tRNA + 15 EF-Tu.GTP.glu1-tRNA + 12 EF-Tu.GTP.gly1-tRNA + EF-Tu.GTP.glyT-tRNA + 2 EF-Tu.GTP.glyU-tRNA + 5 EF-Tu.GTP.hisR-tRNA + 12 EF-Tu.GTP.ile1-tRNA + 4 EF-Tu.GTP.leu1-tRNA + 2 EF-Tu.GTP.leu2-tRNA + 3 EF-Tu.GTP.leuU-tRNA + EF-Tu.GTP.leuZ-tRNA + 4 EF-Tu.GTP.lys1-tRNA + EF-Tu.GTP.met1-tRNA + 7 EF-Tu.GTP.phe1-tRNA + 3 EF-Tu.GTP.pro1-tRNA + EF-Tu.GTP.pro2-tRNA + 3 EF-Tu.GTP.proL-tRNA + EF-Tu.GTP.proM-tRNA + 2 EF-Tu.GTP.ser1-tRNA + 2 EF-Tu.GTP.ser3-tRNA + 7 EF-Tu.GTP.serV-tRNA + 4 EF-Tu.GTP.thr1-tRNA + 3 EF-Tu.GTP.thr2-tRNA + EF-Tu.GTP.thr3-tRNA + 2 EF-Tu.GTP.trpT-tRNA + 3 EF-Tu.GTP.tyr1-tRNA + 11 EF-Tu.GTP.val1-tRNA + 3 EF-Tu.GTP.val2-tRNA + 2 EF-Tu.GTP.val3-tRNA + 845 mg2 + rib_ini_b4394_1 -> rib_70_elo1_b4394_1_cplx. tl_elo_b4394_1_rib1, no gene assigned.
- 168 H2O + rib_70_elo1_b4394_1_cplx -> 168 EF-G.GDP + 168 EF-Tu.GDP + 16 ala1_tRNA + 8 ala2_tRNA + 10 arg1_tRNA + argX_tRNA + 5 asn1_tRNA + 4 asp1_tRNA + 2 cysT_tRNA + fmet_tRNA + 5 gln1_tRNA + gln2_tRNA + 15 glu1_tRNA + 12 gly1_tRNA + glyT_tRNA + 2 glyU_tRNA + 336 H+ + 5 hisR_tRNA + 12 ile1_tRNA + 4 leu1_tRNA + 2 leu2_tRNA + 3 leuU_tRNA + leuZ_tRNA + 4 lys1_tRNA + met1_tRNA + 845 mg2 + 7 phe1_tRNA + 336 Phosphate + 3 pro1_tRNA + pro2_tRNA + 3 proL_tRNA + proM_tRNA + rib_70_elo2_b4394_1_cplx + 2 ser1_tRNA + 2 ser3_tRNA + 7 serV_tRNA + 4 thr1_tRNA + 3 thr2_tRNA + thr3_tRNA + 2 trpT_tRNA + 2 tyr1_tRNA + 11 val1_tRNA + 3 val2_tRNA + 2 val3_tRNA. tl_elo_b4394_1_rib2, no gene assigned.
- 845 EF-G.GTP + 80 EF-Tu.GTP.ala1-tRNA + 40 EF-Tu.GTP.ala2-tRNA + 50 EF-Tu.GTP.arg1-tRNA + 5 EF-Tu.GTP.argX-tRNA + 25 EF-Tu.GTP.asn1-tRNA + 20 EF-Tu.GTP.asp1-tRNA + 10 EF-Tu.GTP.cysT-tRNA + 25 EF-Tu.GTP.gln1-tRNA + 5 EF-Tu.GTP.gln2-tRNA + 75 EF-Tu.GTP.glu1-tRNA + 60 EF-Tu.GTP.gly1-tRNA + 5 EF-Tu.GTP.glyT-tRNA + 10 EF-Tu.GTP.glyU-tRNA + 25 EF-Tu.GTP.hisR-tRNA + 60 EF-Tu.GTP.ile1-tRNA + 20 EF-Tu.GTP.leu1-tRNA + 10 EF-Tu.GTP.leu2-tRNA + 15 EF-Tu.GTP.leuU-tRNA + 5 EF-Tu.GTP.leuZ-tRNA + 20 EF-Tu.GTP.lys1-tRNA + 5 EF-Tu.GTP.met1-tRNA + 35 EF-Tu.GTP.phe1-tRNA + 15 EF-Tu.GTP.pro1-tRNA + 5 EF-Tu.GTP.pro2-tRNA + 15 EF-Tu.GTP.proL-tRNA + 5 EF-Tu.GTP.proM-tRNA + 10 EF-Tu.GTP.ser1-tRNA + 10 EF-Tu.GTP.ser3-tRNA + 35 EF-Tu.GTP.serV-tRNA + 20 EF-Tu.GTP.thr1-tRNA + 15 EF-Tu.GTP.thr2-tRNA + 5 EF-Tu.GTP.thr3-tRNA + 10 EF-Tu.GTP.trpT-tRNA + 15 EF-Tu.GTP.tyr1-tRNA + 55 EF-Tu.GTP.val1-tRNA + 15 EF-Tu.GTP.val2-tRNA + 10 EF-Tu.GTP.val3-tRNA + 4225 mg2 + rib_ini_b4394_5 -> rib_70_elo1_b4394_5_cplx. tl_elo_b4394_5_rib1, no gene assigned.
- 840 H2O + rib_70_elo1_b4394_5_cplx -> 840 EF-G.GDP + 840 EF-Tu.GDP + 80 ala1_tRNA + 40 ala2_tRNA + 50 arg1_tRNA + 5 argX_tRNA + 25 asn1_tRNA + 20 asp1_tRNA + 10 cysT_tRNA + 5 fmet_tRNA + 25 gln1_tRNA + 5 gln2_tRNA + 75 glu1_tRNA + 60 gly1_tRNA + 5 glyT_tRNA + 10 glyU_tRNA + 1680 H+ + 25 hisR_tRNA + 60 ile1_tRNA + 20 leu1_tRNA + 10 leu2_tRNA + 15 leuU_tRNA + 5 leuZ_tRNA + 20 lys1_tRNA + 5 met1_tRNA + 4225 mg2 + 35 phe1_tRNA + 1680 Phosphate + 15 pro1_tRNA + 5 pro2_tRNA + 15 proL_tRNA + 5 proM_tRNA + rib_70_elo2_b4394_5_cplx + 10 ser1_tRNA + 10 ser3_tRNA + 35 serV_tRNA + 20 thr1_tRNA + 15 thr2_tRNA + 5 thr3_tRNA + 10 trpT_tRNA + 10 tyr1_tRNA + 55 val1_tRNA + 15 val2_tRNA + 10 val3_tRNA. tl_elo_b4394_5_rib2, no gene assigned.
- 2568 EF-G.GTP + 132 EF-Tu.GTP.ala1-tRNA + 72 EF-Tu.GTP.ala2-tRNA + 216 EF-Tu.GTP.arg1-tRNA + 12 EF-Tu.GTP.argU-tRNA + 36 EF-Tu.GTP.argX-tRNA + 72 EF-Tu.GTP.asn1-tRNA + 144 EF-Tu.GTP.asp1-tRNA + 60 EF-Tu.GTP.cysT-tRNA + 144 EF-Tu.GTP.gln1-tRNA + 12 EF-Tu.GTP.gln2-tRNA + 228 EF-Tu.GTP.glu1-tRNA + 120 EF-Tu.GTP.gly1-tRNA + 48 EF-Tu.GTP.glyT-tRNA + 24 EF-Tu.GTP.glyU-tRNA + 60 EF-Tu.GTP.hisR-tRNA + 168 EF-Tu.GTP.ile1-tRNA + 180 EF-Tu.GTP.leu1-tRNA + 36 EF-Tu.GTP.leuU-tRNA + 12 EF-Tu.GTP.leuW-tRNA + 84 EF-Tu.GTP.leuZ-tRNA + 36 EF-Tu.GTP.lys1-tRNA + 36 EF-Tu.GTP.met1-tRNA + 12 EF-Tu.GTP.phe1-tRNA + 36 EF-Tu.GTP.pro1-tRNA + 24 EF-Tu.GTP.pro2-tRNA + 12 EF-Tu.GTP.proM-tRNA + 72 EF-Tu.GTP.ser2-tRNA + 24 EF-Tu.GTP.ser3-tRNA + 12 EF-Tu.GTP.serT-tRNA + 96 EF-Tu.GTP.serV-tRNA + 72 EF-Tu.GTP.thr1-tRNA + 48 EF-Tu.GTP.thr3-tRNA + 60 EF-Tu.GTP.trpT-tRNA + 24 EF-Tu.GTP.tyr1-tRNA + 72 EF-Tu.GTP.val1-tRNA + 48 EF-Tu.GTP.val2-tRNA + 24 EF-Tu.GTP.val3-tRNA + 12840 mg2 + rib_ini_b4395_12 -> rib_70_elo1_b4395_12_cplx. tl_elo_b4395_12_rib1, no gene assigned.
- 2556 H2O + rib_70_elo1_b4395_12_cplx -> 2556 EF-G.GDP + 2556 EF-Tu.GDP + 132 ala1_tRNA + 72 ala2_tRNA + 204 arg1_tRNA + 12 argU_tRNA + 36 argX_tRNA + 72 asn1_tRNA + 144 asp1_tRNA + 60 cysT_tRNA + 12 fmet_tRNA + 144 gln1_tRNA + 12 gln2_tRNA + 228 glu1_tRNA + 120 gly1_tRNA + 48 glyT_tRNA + 24 glyU_tRNA + 5112 H+ + 60 hisR_tRNA + 168 ile1_tRNA + 180 leu1_tRNA + 36 leuU_tRNA + 12 leuW_tRNA + 84 leuZ_tRNA + 36 lys1_tRNA + 36 met1_tRNA + 12840 mg2 + 12 phe1_tRNA + 5112 Phosphate + 36 pro1_tRNA + 24 pro2_tRNA + 12 proM_tRNA + rib_70_elo2_b4395_12_cplx + 72 ser2_tRNA + 24 ser3_tRNA + 12 serT_tRNA + 96 serV_tRNA + 72 thr1_tRNA + 48 thr3_tRNA + 60 trpT_tRNA + 24 tyr1_tRNA + 72 val1_tRNA + 48 val2_tRNA + 24 val3_tRNA. tl_elo_b4395_12_rib2, no gene assigned.
- 214 EF-G.GTP + 11 EF-Tu.GTP.ala1-tRNA + 6 EF-Tu.GTP.ala2-tRNA + 18 EF-Tu.GTP.arg1-tRNA + EF-Tu.GTP.argU-tRNA + 3 EF-Tu.GTP.argX-tRNA + 6 EF-Tu.GTP.asn1-tRNA + 12 EF-Tu.GTP.asp1-tRNA + 5 EF-Tu.GTP.cysT-tRNA + 12 EF-Tu.GTP.gln1-tRNA + EF-Tu.GTP.gln2-tRNA + 19 EF-Tu.GTP.glu1-tRNA + 10 EF-Tu.GTP.gly1-tRNA + 4 EF-Tu.GTP.glyT-tRNA + 2 EF-Tu.GTP.glyU-tRNA + 5 EF-Tu.GTP.hisR-tRNA + 14 EF-Tu.GTP.ile1-tRNA + 15 EF-Tu.GTP.leu1-tRNA + 3 EF-Tu.GTP.leuU-tRNA + EF-Tu.GTP.leuW-tRNA + 7 EF-Tu.GTP.leuZ-tRNA + 3 EF-Tu.GTP.lys1-tRNA + 3 EF-Tu.GTP.met1-tRNA + EF-Tu.GTP.phe1-tRNA + 3 EF-Tu.GTP.pro1-tRNA + 2 EF-Tu.GTP.pro2-tRNA + EF-Tu.GTP.proM-tRNA + 6 EF-Tu.GTP.ser2-tRNA + 2 EF-Tu.GTP.ser3-tRNA + EF-Tu.GTP.serT-tRNA + 8 EF-Tu.GTP.serV-tRNA + 6 EF-Tu.GTP.thr1-tRNA + 4 EF-Tu.GTP.thr3-tRNA + 5 EF-Tu.GTP.trpT-tRNA + 2 EF-Tu.GTP.tyr1-tRNA + 6 EF-Tu.GTP.val1-tRNA + 4 EF-Tu.GTP.val2-tRNA + 2 EF-Tu.GTP.val3-tRNA + 1070 mg2 + rib_ini_b4395_1 -> rib_70_elo1_b4395_1_cplx. tl_elo_b4395_1_rib1, no gene assigned.
- 213 H2O + rib_70_elo1_b4395_1_cplx -> 213 EF-G.GDP + 213 EF-Tu.GDP + 11 ala1_tRNA + 6 ala2_tRNA + 17 arg1_tRNA + argU_tRNA + 3 argX_tRNA + 6 asn1_tRNA + 12 asp1_tRNA + 5 cysT_tRNA + fmet_tRNA + 12 gln1_tRNA + gln2_tRNA + 19 glu1_tRNA + 10 gly1_tRNA + 4 glyT_tRNA + 2 glyU_tRNA + 426 H+ + 5 hisR_tRNA + 14 ile1_tRNA + 15 leu1_tRNA + 3 leuU_tRNA + leuW_tRNA + 7 leuZ_tRNA + 3 lys1_tRNA + 3 met1_tRNA + 1070 mg2 + phe1_tRNA + 426 Phosphate + 3 pro1_tRNA + 2 pro2_tRNA + proM_tRNA + rib_70_elo2_b4395_1_cplx + 6 ser2_tRNA + 2 ser3_tRNA + serT_tRNA + 8 serV_tRNA + 6 thr1_tRNA + 4 thr3_tRNA + 5 trpT_tRNA + 2 tyr1_tRNA + 6 val1_tRNA + 4 val2_tRNA + 2 val3_tRNA. tl_elo_b4395_1_rib2, no gene assigned.
- 1284 EF-G.GTP + 66 EF-Tu.GTP.ala1-tRNA + 36 EF-Tu.GTP.ala2-tRNA + 108 EF-Tu.GTP.arg1-tRNA + 6 EF-Tu.GTP.argU-tRNA + 18 EF-Tu.GTP.argX-tRNA + 36 EF-Tu.GTP.asn1-tRNA + 72 EF-Tu.GTP.asp1-tRNA + 30 EF-Tu.GTP.cysT-tRNA + 72 EF-Tu.GTP.gln1-tRNA + 6 EF-Tu.GTP.gln2-tRNA + 114 EF-Tu.GTP.glu1-tRNA + 60 EF-Tu.GTP.gly1-tRNA + 24 EF-Tu.GTP.glyT-tRNA + 12 EF-Tu.GTP.glyU-tRNA + 30 EF-Tu.GTP.hisR-tRNA + 84 EF-Tu.GTP.ile1-tRNA + 90 EF-Tu.GTP.leu1-tRNA + 18 EF-Tu.GTP.leuU-tRNA + 6 EF-Tu.GTP.leuW-tRNA + 42 EF-Tu.GTP.leuZ-tRNA + 18 EF-Tu.GTP.lys1-tRNA + 18 EF-Tu.GTP.met1-tRNA + 6 EF-Tu.GTP.phe1-tRNA + 18 EF-Tu.GTP.pro1-tRNA + 12 EF-Tu.GTP.pro2-tRNA + 6 EF-Tu.GTP.proM-tRNA + 36 EF-Tu.GTP.ser2-tRNA + 12 EF-Tu.GTP.ser3-tRNA + 6 EF-Tu.GTP.serT-tRNA + 48 EF-Tu.GTP.serV-tRNA + 36 EF-Tu.GTP.thr1-tRNA + 24 EF-Tu.GTP.thr3-tRNA + 30 EF-Tu.GTP.trpT-tRNA + 12 EF-Tu.GTP.tyr1-tRNA + 36 EF-Tu.GTP.val1-tRNA + 24 EF-Tu.GTP.val2-tRNA + 12 EF-Tu.GTP.val3-tRNA + 6420 mg2 + rib_ini_b4395_6 -> rib_70_elo1_b4395_6_cplx. tl_elo_b4395_6_rib1, no gene assigned.
- 1278 H2O + rib_70_elo1_b4395_6_cplx -> 1278 EF-G.GDP + 1278 EF-Tu.GDP + 66 ala1_tRNA + 36 ala2_tRNA + 102 arg1_tRNA + 6 argU_tRNA + 18 argX_tRNA + 36 asn1_tRNA + 72 asp1_tRNA + 30 cysT_tRNA + 6 fmet_tRNA + 72 gln1_tRNA + 6 gln2_tRNA + 114 glu1_tRNA + 60 gly1_tRNA + 24 glyT_tRNA + 12 glyU_tRNA + 2556 H+ + 30 hisR_tRNA + 84 ile1_tRNA + 90 leu1_tRNA + 18 leuU_tRNA + 6 leuW_tRNA + 42 leuZ_tRNA + 18 lys1_tRNA + 18 met1_tRNA + 6420 mg2 + 6 phe1_tRNA + 2556 Phosphate + 18 pro1_tRNA + 12 pro2_tRNA + 6 proM_tRNA + rib_70_elo2_b4395_6_cplx + 36 ser2_tRNA + 12 ser3_tRNA + 6 serT_tRNA + 48 serV_tRNA + 36 thr1_tRNA + 24 thr3_tRNA + 30 trpT_tRNA + 12 tyr1_tRNA + 36 val1_tRNA + 24 val2_tRNA + 12 val3_tRNA. tl_elo_b4395_6_rib2, no gene assigned.
- 65 EF-G.GTP + 7 EF-Tu.GTP.ala1-tRNA + 2 EF-Tu.GTP.ala2-tRNA + 2 EF-Tu.GTP.arg1-tRNA + 2 EF-Tu.GTP.asn1-tRNA + 4 EF-Tu.GTP.asp1-tRNA + EF-Tu.GTP.cysT-tRNA + 7 EF-Tu.GTP.gln1-tRNA + 7 EF-Tu.GTP.gln2-tRNA + 3 EF-Tu.GTP.glu1-tRNA + 3 EF-Tu.GTP.gly1-tRNA + 2 EF-Tu.GTP.glyU-tRNA + 2 EF-Tu.GTP.hisR-tRNA + 6 EF-Tu.GTP.ile1-tRNA + 4 EF-Tu.GTP.leu1-tRNA + 2 EF-Tu.GTP.leuU-tRNA + EF-Tu.GTP.leuW-tRNA + EF-Tu.GTP.met1-tRNA + 2 EF-Tu.GTP.phe1-tRNA + EF-Tu.GTP.pro1-tRNA + EF-Tu.GTP.thr2-tRNA + EF-Tu.GTP.trpT-tRNA + EF-Tu.GTP.val1-tRNA + EF-Tu.GTP.val2-tRNA + 2 EF-Tu.GTP.val3-tRNA + 325 mg2 + rib_ini_b4407_1 -> rib_70_elo1_b4407_1_cplx. tl_elo_b4407_1_rib1, no gene assigned.
- 64 H2O + rib_70_elo1_b4407_1_cplx -> 64 EF-G.GDP + 64 EF-Tu.GDP + 7 ala1_tRNA + 2 ala2_tRNA + 2 arg1_tRNA + 2 asn1_tRNA + 4 asp1_tRNA + cysT_tRNA + fmet_tRNA + 7 gln1_tRNA + 7 gln2_tRNA + 3 glu1_tRNA + 2 gly1_tRNA + 2 glyU_tRNA + 128 H+ + 2 hisR_tRNA + 6 ile1_tRNA + 4 leu1_tRNA + 2 leuU_tRNA + leuW_tRNA + met1_tRNA + 325 mg2 + 2 phe1_tRNA + 128 Phosphate + pro1_tRNA + rib_70_elo2_b4407_1_cplx + thr2_tRNA + trpT_tRNA + val1_tRNA + val2_tRNA + 2 val3_tRNA. tl_elo_b4407_1_rib2, no gene assigned.
- 195 EF-G.GTP + 21 EF-Tu.GTP.ala1-tRNA + 6 EF-Tu.GTP.ala2-tRNA + 6 EF-Tu.GTP.arg1-tRNA + 6 EF-Tu.GTP.asn1-tRNA + 12 EF-Tu.GTP.asp1-tRNA + 3 EF-Tu.GTP.cysT-tRNA + 21 EF-Tu.GTP.gln1-tRNA + 21 EF-Tu.GTP.gln2-tRNA + 9 EF-Tu.GTP.glu1-tRNA + 9 EF-Tu.GTP.gly1-tRNA + 6 EF-Tu.GTP.glyU-tRNA + 6 EF-Tu.GTP.hisR-tRNA + 18 EF-Tu.GTP.ile1-tRNA + 12 EF-Tu.GTP.leu1-tRNA + 6 EF-Tu.GTP.leuU-tRNA + 3 EF-Tu.GTP.leuW-tRNA + 3 EF-Tu.GTP.met1-tRNA + 6 EF-Tu.GTP.phe1-tRNA + 3 EF-Tu.GTP.pro1-tRNA + 3 EF-Tu.GTP.thr2-tRNA + 3 EF-Tu.GTP.trpT-tRNA + 3 EF-Tu.GTP.val1-tRNA + 3 EF-Tu.GTP.val2-tRNA + 6 EF-Tu.GTP.val3-tRNA + 975 mg2 + rib_ini_b4407_3 -> rib_70_elo1_b4407_3_cplx. tl_elo_b4407_3_rib1, no gene assigned.
- 192 H2O + rib_70_elo1_b4407_3_cplx -> 192 EF-G.GDP + 192 EF-Tu.GDP + 21 ala1_tRNA + 6 ala2_tRNA + 6 arg1_tRNA + 6 asn1_tRNA + 12 asp1_tRNA + 3 cysT_tRNA + 3 fmet_tRNA + 21 gln1_tRNA + 21 gln2_tRNA + 9 glu1_tRNA + 6 gly1_tRNA + 6 glyU_tRNA + 384 H+ + 6 hisR_tRNA + 18 ile1_tRNA + 12 leu1_tRNA + 6 leuU_tRNA + 3 leuW_tRNA + 3 met1_tRNA + 975 mg2 + 6 phe1_tRNA + 384 Phosphate + 3 pro1_tRNA + rib_70_elo2_b4407_3_cplx + 3 thr2_tRNA + 3 trpT_tRNA + 3 val1_tRNA + 3 val2_tRNA + 6 val3_tRNA. tl_elo_b4407_3_rib2, no gene assigned.
- 6232 EF-G.GTP + 475 EF-Tu.GTP.ala1-tRNA + 228 EF-Tu.GTP.ala2-tRNA + 171 EF-Tu.GTP.arg1-tRNA + 228 EF-Tu.GTP.asn1-tRNA + 114 EF-Tu.GTP.asp1-tRNA + 133 EF-Tu.GTP.cysT-tRNA + 76 EF-Tu.GTP.gln1-tRNA + 19 EF-Tu.GTP.gln2-tRNA + 133 EF-Tu.GTP.glu1-tRNA + 532 EF-Tu.GTP.gly1-tRNA + 38 EF-Tu.GTP.glyT-tRNA + 133 EF-Tu.GTP.glyU-tRNA + 627 EF-Tu.GTP.ile1-tRNA + 38 EF-Tu.GTP.ile2-tRNA + 418 EF-Tu.GTP.leu1-tRNA + 114 EF-Tu.GTP.leu2-tRNA + 152 EF-Tu.GTP.leuU-tRNA + 76 EF-Tu.GTP.leuZ-tRNA + 228 EF-Tu.GTP.lys1-tRNA + 190 EF-Tu.GTP.met1-tRNA + 342 EF-Tu.GTP.phe1-tRNA + 19 EF-Tu.GTP.pro1-tRNA + 57 EF-Tu.GTP.pro2-tRNA + 57 EF-Tu.GTP.proM-tRNA + 76 EF-Tu.GTP.ser1-tRNA + 133 EF-Tu.GTP.ser2-tRNA + 76 EF-Tu.GTP.ser3-tRNA + 114 EF-Tu.GTP.serT-tRNA + 76 EF-Tu.GTP.serV-tRNA + 171 EF-Tu.GTP.thr1-tRNA + 38 EF-Tu.GTP.thr2-tRNA + 76 EF-Tu.GTP.thr3-tRNA + 38 EF-Tu.GTP.thrU-tRNA + 76 EF-Tu.GTP.trpT-tRNA + 133 EF-Tu.GTP.tyr1-tRNA + 266 EF-Tu.GTP.val1-tRNA + 133 EF-Tu.GTP.val2-tRNA + 228 EF-Tu.GTP.val3-tRNA + 31160 mg2 + rib_ini_b4460_19 -> rib_70_elo1_b4460_19_cplx. tl_elo_b4460_19_rib1, no gene assigned.
- 6213 H2O + rib_70_elo1_b4460_19_cplx -> 6213 EF-G.GDP + 6213 EF-Tu.GDP + 475 ala1_tRNA + 228 ala2_tRNA + 171 arg1_tRNA + 228 asn1_tRNA + 114 asp1_tRNA + 133 cysT_tRNA + 19 fmet_tRNA + 76 gln1_tRNA + 19 gln2_tRNA + 133 glu1_tRNA + 532 gly1_tRNA + 38 glyT_tRNA + 133 glyU_tRNA + 12426 H+ + 627 ile1_tRNA + 38 ile2_tRNA + 418 leu1_tRNA + 114 leu2_tRNA + 152 leuU_tRNA + 76 leuZ_tRNA + 228 lys1_tRNA + 190 met1_tRNA + 31160 mg2 + 342 phe1_tRNA + 12426 Phosphate + 19 pro1_tRNA + 57 pro2_tRNA + 57 proM_tRNA + rib_70_elo2_b4460_19_cplx + 76 ser1_tRNA + 133 ser2_tRNA + 76 ser3_tRNA + 114 serT_tRNA + 76 serV_tRNA + 171 thr1_tRNA + 38 thr2_tRNA + 76 thr3_tRNA + 38 thrU_tRNA + 76 trpT_tRNA + 133 tyr1_tRNA + 266 val1_tRNA + 114 val2_tRNA + 228 val3_tRNA. tl_elo_b4460_19_rib2, no gene assigned.
- 328 EF-G.GTP + 25 EF-Tu.GTP.ala1-tRNA + 12 EF-Tu.GTP.ala2-tRNA + 9 EF-Tu.GTP.arg1-tRNA + 12 EF-Tu.GTP.asn1-tRNA + 6 EF-Tu.GTP.asp1-tRNA + 7 EF-Tu.GTP.cysT-tRNA + 4 EF-Tu.GTP.gln1-tRNA + EF-Tu.GTP.gln2-tRNA + 7 EF-Tu.GTP.glu1-tRNA + 28 EF-Tu.GTP.gly1-tRNA + 2 EF-Tu.GTP.glyT-tRNA + 7 EF-Tu.GTP.glyU-tRNA + 33 EF-Tu.GTP.ile1-tRNA + 2 EF-Tu.GTP.ile2-tRNA + 22 EF-Tu.GTP.leu1-tRNA + 6 EF-Tu.GTP.leu2-tRNA + 8 EF-Tu.GTP.leuU-tRNA + 4 EF-Tu.GTP.leuZ-tRNA + 12 EF-Tu.GTP.lys1-tRNA + 10 EF-Tu.GTP.met1-tRNA + 18 EF-Tu.GTP.phe1-tRNA + EF-Tu.GTP.pro1-tRNA + 3 EF-Tu.GTP.pro2-tRNA + 3 EF-Tu.GTP.proM-tRNA + 4 EF-Tu.GTP.ser1-tRNA + 7 EF-Tu.GTP.ser2-tRNA + 4 EF-Tu.GTP.ser3-tRNA + 6 EF-Tu.GTP.serT-tRNA + 4 EF-Tu.GTP.serV-tRNA + 9 EF-Tu.GTP.thr1-tRNA + 2 EF-Tu.GTP.thr2-tRNA + 4 EF-Tu.GTP.thr3-tRNA + 2 EF-Tu.GTP.thrU-tRNA + 4 EF-Tu.GTP.trpT-tRNA + 7 EF-Tu.GTP.tyr1-tRNA + 14 EF-Tu.GTP.val1-tRNA + 7 EF-Tu.GTP.val2-tRNA + 12 EF-Tu.GTP.val3-tRNA + 1640 mg2 + rib_ini_b4460_1 -> rib_70_elo1_b4460_1_cplx. tl_elo_b4460_1_rib1, no gene assigned.
- 327 H2O + rib_70_elo1_b4460_1_cplx -> 327 EF-G.GDP + 327 EF-Tu.GDP + 25 ala1_tRNA + 12 ala2_tRNA + 9 arg1_tRNA + 12 asn1_tRNA + 6 asp1_tRNA + 7 cysT_tRNA + fmet_tRNA + 4 gln1_tRNA + gln2_tRNA + 7 glu1_tRNA + 28 gly1_tRNA + 2 glyT_tRNA + 7 glyU_tRNA + 654 H+ + 33 ile1_tRNA + 2 ile2_tRNA + 22 leu1_tRNA + 6 leu2_tRNA + 8 leuU_tRNA + 4 leuZ_tRNA + 12 lys1_tRNA + 10 met1_tRNA + 1640 mg2 + 18 phe1_tRNA + 654 Phosphate + pro1_tRNA + 3 pro2_tRNA + 3 proM_tRNA + rib_70_elo2_b4460_1_cplx + 4 ser1_tRNA + 7 ser2_tRNA + 4 ser3_tRNA + 6 serT_tRNA + 4 serV_tRNA + 9 thr1_tRNA + 2 thr2_tRNA + 4 thr3_tRNA + 2 thrU_tRNA + 4 trpT_tRNA + 7 tyr1_tRNA + 14 val1_tRNA + 6 val2_tRNA + 12 val3_tRNA. tl_elo_b4460_1_rib2, no gene assigned.
- 2952 EF-G.GTP + 225 EF-Tu.GTP.ala1-tRNA + 108 EF-Tu.GTP.ala2-tRNA + 81 EF-Tu.GTP.arg1-tRNA + 108 EF-Tu.GTP.asn1-tRNA + 54 EF-Tu.GTP.asp1-tRNA + 63 EF-Tu.GTP.cysT-tRNA + 36 EF-Tu.GTP.gln1-tRNA + 9 EF-Tu.GTP.gln2-tRNA + 63 EF-Tu.GTP.glu1-tRNA + 252 EF-Tu.GTP.gly1-tRNA + 18 EF-Tu.GTP.glyT-tRNA + 63 EF-Tu.GTP.glyU-tRNA + 297 EF-Tu.GTP.ile1-tRNA + 18 EF-Tu.GTP.ile2-tRNA + 198 EF-Tu.GTP.leu1-tRNA + 54 EF-Tu.GTP.leu2-tRNA + 72 EF-Tu.GTP.leuU-tRNA + 36 EF-Tu.GTP.leuZ-tRNA + 108 EF-Tu.GTP.lys1-tRNA + 90 EF-Tu.GTP.met1-tRNA + 162 EF-Tu.GTP.phe1-tRNA + 9 EF-Tu.GTP.pro1-tRNA + 27 EF-Tu.GTP.pro2-tRNA + 27 EF-Tu.GTP.proM-tRNA + 36 EF-Tu.GTP.ser1-tRNA + 63 EF-Tu.GTP.ser2-tRNA + 36 EF-Tu.GTP.ser3-tRNA + 54 EF-Tu.GTP.serT-tRNA + 36 EF-Tu.GTP.serV-tRNA + 81 EF-Tu.GTP.thr1-tRNA + 18 EF-Tu.GTP.thr2-tRNA + 36 EF-Tu.GTP.thr3-tRNA + 18 EF-Tu.GTP.thrU-tRNA + 36 EF-Tu.GTP.trpT-tRNA + 63 EF-Tu.GTP.tyr1-tRNA + 126 EF-Tu.GTP.val1-tRNA + 63 EF-Tu.GTP.val2-tRNA + 108 EF-Tu.GTP.val3-tRNA + 14760 mg2 + rib_ini_b4460_9 -> rib_70_elo1_b4460_9_cplx. tl_elo_b4460_9_rib1, no gene assigned.
- 2943 H2O + rib_70_elo1_b4460_9_cplx -> 2943 EF-G.GDP + 2943 EF-Tu.GDP + 225 ala1_tRNA + 108 ala2_tRNA + 81 arg1_tRNA + 108 asn1_tRNA + 54 asp1_tRNA + 63 cysT_tRNA + 9 fmet_tRNA + 36 gln1_tRNA + 9 gln2_tRNA + 63 glu1_tRNA + 252 gly1_tRNA + 18 glyT_tRNA + 63 glyU_tRNA + 5886 H+ + 297 ile1_tRNA + 18 ile2_tRNA + 198 leu1_tRNA + 54 leu2_tRNA + 72 leuU_tRNA + 36 leuZ_tRNA + 108 lys1_tRNA + 90 met1_tRNA + 14760 mg2 + 162 phe1_tRNA + 5886 Phosphate + 9 pro1_tRNA + 27 pro2_tRNA + 27 proM_tRNA + rib_70_elo2_b4460_9_cplx + 36 ser1_tRNA + 63 ser2_tRNA + 36 ser3_tRNA + 54 serT_tRNA + 36 serV_tRNA + 81 thr1_tRNA + 18 thr2_tRNA + 36 thr3_tRNA + 18 thrU_tRNA + 36 trpT_tRNA + 63 tyr1_tRNA + 126 val1_tRNA + 54 val2_tRNA + 108 val3_tRNA. tl_elo_b4460_9_rib2, no gene assigned.
- 5902 EF-G.GTP + 598 EF-Tu.GTP.ala1-tRNA + 143 EF-Tu.GTP.ala2-tRNA + 104 EF-Tu.GTP.arg1-tRNA + 156 EF-Tu.GTP.asn1-tRNA + 169 EF-Tu.GTP.asp1-tRNA + 65 EF-Tu.GTP.cysT-tRNA + 65 EF-Tu.GTP.gln1-tRNA + 52 EF-Tu.GTP.gln2-tRNA + 78 EF-Tu.GTP.glu1-tRNA + 559 EF-Tu.GTP.gly1-tRNA + 52 EF-Tu.GTP.glyT-tRNA + 78 EF-Tu.GTP.glyU-tRNA + 26 EF-Tu.GTP.hisR-tRNA + 507 EF-Tu.GTP.ile1-tRNA + 13 EF-Tu.GTP.ile2-tRNA + 442 EF-Tu.GTP.leu1-tRNA + 169 EF-Tu.GTP.leu2-tRNA + 65 EF-Tu.GTP.leuU-tRNA + 13 EF-Tu.GTP.leuW-tRNA + 117 EF-Tu.GTP.leuZ-tRNA + 156 EF-Tu.GTP.lys1-tRNA + 208 EF-Tu.GTP.met1-tRNA + 338 EF-Tu.GTP.phe1-tRNA + 91 EF-Tu.GTP.pro1-tRNA + 39 EF-Tu.GTP.pro2-tRNA + 52 EF-Tu.GTP.proL-tRNA + 91 EF-Tu.GTP.proM-tRNA + 65 EF-Tu.GTP.ser1-tRNA + 26 EF-Tu.GTP.ser2-tRNA + 39 EF-Tu.GTP.ser3-tRNA + 65 EF-Tu.GTP.serT-tRNA + 130 EF-Tu.GTP.serV-tRNA + 208 EF-Tu.GTP.thr1-tRNA + 78 EF-Tu.GTP.thr2-tRNA + 39 EF-Tu.GTP.thr3-tRNA + 52 EF-Tu.GTP.thrU-tRNA + 52 EF-Tu.GTP.trpT-tRNA + 91 EF-Tu.GTP.tyr1-tRNA + 351 EF-Tu.GTP.val1-tRNA + 130 EF-Tu.GTP.val2-tRNA + 130 EF-Tu.GTP.val3-tRNA + 29510 mg2 + rib_ini_b4464_13 -> rib_70_elo1_b4464_13_cplx. tl_elo_b4464_13_rib1, no gene assigned.
- 5889 H2O + rib_70_elo1_b4464_13_cplx -> 5889 EF-G.GDP + 5889 EF-Tu.GDP + 598 ala1_tRNA + 143 ala2_tRNA + 104 arg1_tRNA + 156 asn1_tRNA + 169 asp1_tRNA + 65 cysT_tRNA + 13 fmet_tRNA + 65 gln1_tRNA + 52 gln2_tRNA + 78 glu1_tRNA + 559 gly1_tRNA + 52 glyT_tRNA + 78 glyU_tRNA + 11778 H+ + 26 hisR_tRNA + 494 ile1_tRNA + 13 ile2_tRNA + 442 leu1_tRNA + 169 leu2_tRNA + 65 leuU_tRNA + 13 leuW_tRNA + 117 leuZ_tRNA + 156 lys1_tRNA + 208 met1_tRNA + 29510 mg2 + 338 phe1_tRNA + 11778 Phosphate + 91 pro1_tRNA + 39 pro2_tRNA + 52 proL_tRNA + 91 proM_tRNA + rib_70_elo2_b4464_13_cplx + 65 ser1_tRNA + 26 ser2_tRNA + 39 ser3_tRNA + 65 serT_tRNA + 130 serV_tRNA + 208 thr1_tRNA + 78 thr2_tRNA + 39 thr3_tRNA + 52 thrU_tRNA + 52 trpT_tRNA + 91 tyr1_tRNA + 351 val1_tRNA + 130 val2_tRNA + 130 val3_tRNA. tl_elo_b4464_13_rib2, no gene assigned.
- 454 EF-G.GTP + 46 EF-Tu.GTP.ala1-tRNA + 11 EF-Tu.GTP.ala2-tRNA + 8 EF-Tu.GTP.arg1-tRNA + 12 EF-Tu.GTP.asn1-tRNA + 13 EF-Tu.GTP.asp1-tRNA + 5 EF-Tu.GTP.cysT-tRNA + 5 EF-Tu.GTP.gln1-tRNA + 4 EF-Tu.GTP.gln2-tRNA + 6 EF-Tu.GTP.glu1-tRNA + 43 EF-Tu.GTP.gly1-tRNA + 4 EF-Tu.GTP.glyT-tRNA + 6 EF-Tu.GTP.glyU-tRNA + 2 EF-Tu.GTP.hisR-tRNA + 39 EF-Tu.GTP.ile1-tRNA + EF-Tu.GTP.ile2-tRNA + 34 EF-Tu.GTP.leu1-tRNA + 13 EF-Tu.GTP.leu2-tRNA + 5 EF-Tu.GTP.leuU-tRNA + EF-Tu.GTP.leuW-tRNA + 9 EF-Tu.GTP.leuZ-tRNA + 12 EF-Tu.GTP.lys1-tRNA + 16 EF-Tu.GTP.met1-tRNA + 26 EF-Tu.GTP.phe1-tRNA + 7 EF-Tu.GTP.pro1-tRNA + 3 EF-Tu.GTP.pro2-tRNA + 4 EF-Tu.GTP.proL-tRNA + 7 EF-Tu.GTP.proM-tRNA + 5 EF-Tu.GTP.ser1-tRNA + 2 EF-Tu.GTP.ser2-tRNA + 3 EF-Tu.GTP.ser3-tRNA + 5 EF-Tu.GTP.serT-tRNA + 10 EF-Tu.GTP.serV-tRNA + 16 EF-Tu.GTP.thr1-tRNA + 6 EF-Tu.GTP.thr2-tRNA + 3 EF-Tu.GTP.thr3-tRNA + 4 EF-Tu.GTP.thrU-tRNA + 4 EF-Tu.GTP.trpT-tRNA + 7 EF-Tu.GTP.tyr1-tRNA + 27 EF-Tu.GTP.val1-tRNA + 10 EF-Tu.GTP.val2-tRNA + 10 EF-Tu.GTP.val3-tRNA + 2270 mg2 + rib_ini_b4464_1 -> rib_70_elo1_b4464_1_cplx. tl_elo_b4464_1_rib1, no gene assigned.
- 453 H2O + rib_70_elo1_b4464_1_cplx -> 453 EF-G.GDP + 453 EF-Tu.GDP + 46 ala1_tRNA + 11 ala2_tRNA + 8 arg1_tRNA + 12 asn1_tRNA + 13 asp1_tRNA + 5 cysT_tRNA + fmet_tRNA + 5 gln1_tRNA + 4 gln2_tRNA + 6 glu1_tRNA + 43 gly1_tRNA + 4 glyT_tRNA + 6 glyU_tRNA + 906 H+ + 2 hisR_tRNA + 38 ile1_tRNA + ile2_tRNA + 34 leu1_tRNA + 13 leu2_tRNA + 5 leuU_tRNA + leuW_tRNA + 9 leuZ_tRNA + 12 lys1_tRNA + 16 met1_tRNA + 2270 mg2 + 26 phe1_tRNA + 906 Phosphate + 7 pro1_tRNA + 3 pro2_tRNA + 4 proL_tRNA + 7 proM_tRNA + rib_70_elo2_b4464_1_cplx + 5 ser1_tRNA + 2 ser2_tRNA + 3 ser3_tRNA + 5 serT_tRNA + 10 serV_tRNA + 16 thr1_tRNA + 6 thr2_tRNA + 3 thr3_tRNA + 4 thrU_tRNA + 4 trpT_tRNA + 7 tyr1_tRNA + 27 val1_tRNA + 10 val2_tRNA + 10 val3_tRNA. tl_elo_b4464_1_rib2, no gene assigned.
- 11804 EF-G.GTP + 1196 EF-Tu.GTP.ala1-tRNA + 286 EF-Tu.GTP.ala2-tRNA + 208 EF-Tu.GTP.arg1-tRNA + 312 EF-Tu.GTP.asn1-tRNA + 338 EF-Tu.GTP.asp1-tRNA + 130 EF-Tu.GTP.cysT-tRNA + 130 EF-Tu.GTP.gln1-tRNA + 104 EF-Tu.GTP.gln2-tRNA + 156 EF-Tu.GTP.glu1-tRNA + 1118 EF-Tu.GTP.gly1-tRNA + 104 EF-Tu.GTP.glyT-tRNA + 156 EF-Tu.GTP.glyU-tRNA + 52 EF-Tu.GTP.hisR-tRNA + 1014 EF-Tu.GTP.ile1-tRNA + 26 EF-Tu.GTP.ile2-tRNA + 884 EF-Tu.GTP.leu1-tRNA + 338 EF-Tu.GTP.leu2-tRNA + 130 EF-Tu.GTP.leuU-tRNA + 26 EF-Tu.GTP.leuW-tRNA + 234 EF-Tu.GTP.leuZ-tRNA + 312 EF-Tu.GTP.lys1-tRNA + 416 EF-Tu.GTP.met1-tRNA + 676 EF-Tu.GTP.phe1-tRNA + 182 EF-Tu.GTP.pro1-tRNA + 78 EF-Tu.GTP.pro2-tRNA + 104 EF-Tu.GTP.proL-tRNA + 182 EF-Tu.GTP.proM-tRNA + 130 EF-Tu.GTP.ser1-tRNA + 52 EF-Tu.GTP.ser2-tRNA + 78 EF-Tu.GTP.ser3-tRNA + 130 EF-Tu.GTP.serT-tRNA + 260 EF-Tu.GTP.serV-tRNA + 416 EF-Tu.GTP.thr1-tRNA + 156 EF-Tu.GTP.thr2-tRNA + 78 EF-Tu.GTP.thr3-tRNA + 104 EF-Tu.GTP.thrU-tRNA + 104 EF-Tu.GTP.trpT-tRNA + 182 EF-Tu.GTP.tyr1-tRNA + 702 EF-Tu.GTP.val1-tRNA + 260 EF-Tu.GTP.val2-tRNA + 260 EF-Tu.GTP.val3-tRNA + 59020 mg2 + rib_ini_b4464_26 -> rib_70_elo1_b4464_26_cplx. tl_elo_b4464_26_rib1, no gene assigned.
- 11778 H2O + rib_70_elo1_b4464_26_cplx -> 11778 EF-G.GDP + 11778 EF-Tu.GDP + 1196 ala1_tRNA + 286 ala2_tRNA + 208 arg1_tRNA + 312 asn1_tRNA + 338 asp1_tRNA + 130 cysT_tRNA + 26 fmet_tRNA + 130 gln1_tRNA + 104 gln2_tRNA + 156 glu1_tRNA + 1118 gly1_tRNA + 104 glyT_tRNA + 156 glyU_tRNA + 23556 H+ + 52 hisR_tRNA + 988 ile1_tRNA + 26 ile2_tRNA + 884 leu1_tRNA + 338 leu2_tRNA + 130 leuU_tRNA + 26 leuW_tRNA + 234 leuZ_tRNA + 312 lys1_tRNA + 416 met1_tRNA + 59020 mg2 + 676 phe1_tRNA + 23556 Phosphate + 182 pro1_tRNA + 78 pro2_tRNA + 104 proL_tRNA + 182 proM_tRNA + rib_70_elo2_b4464_26_cplx + 130 ser1_tRNA + 52 ser2_tRNA + 78 ser3_tRNA + 130 serT_tRNA + 260 serV_tRNA + 416 thr1_tRNA + 156 thr2_tRNA + 78 thr3_tRNA + 104 thrU_tRNA + 104 trpT_tRNA + 182 tyr1_tRNA + 702 val1_tRNA + 260 val2_tRNA + 260 val3_tRNA. tl_elo_b4464_26_rib2, no gene assigned.
- 4466 EF-G.GTP + 341 EF-Tu.GTP.ala1-tRNA + 121 EF-Tu.GTP.ala2-tRNA + 308 EF-Tu.GTP.arg1-tRNA + 11 EF-Tu.GTP.argU-tRNA + 44 EF-Tu.GTP.argX-tRNA + 165 EF-Tu.GTP.asn1-tRNA + 187 EF-Tu.GTP.asp1-tRNA + 187 EF-Tu.GTP.cysT-tRNA + 154 EF-Tu.GTP.gln1-tRNA + 66 EF-Tu.GTP.gln2-tRNA + 352 EF-Tu.GTP.glu1-tRNA + 165 EF-Tu.GTP.gly1-tRNA + 44 EF-Tu.GTP.glyT-tRNA + 77 EF-Tu.GTP.glyU-tRNA + 121 EF-Tu.GTP.hisR-tRNA + 154 EF-Tu.GTP.ile1-tRNA + 11 EF-Tu.GTP.ile2-tRNA + 319 EF-Tu.GTP.leu1-tRNA + 55 EF-Tu.GTP.leu2-tRNA + 110 EF-Tu.GTP.leuU-tRNA + 11 EF-Tu.GTP.leuW-tRNA + 77 EF-Tu.GTP.leuZ-tRNA + 220 EF-Tu.GTP.lys1-tRNA + 66 EF-Tu.GTP.met1-tRNA + 66 EF-Tu.GTP.phe1-tRNA + 132 EF-Tu.GTP.pro1-tRNA + 33 EF-Tu.GTP.pro2-tRNA + 44 EF-Tu.GTP.proL-tRNA + 33 EF-Tu.GTP.proM-tRNA + 22 EF-Tu.GTP.ser2-tRNA + 11 EF-Tu.GTP.ser3-tRNA + 11 EF-Tu.GTP.serT-tRNA + 77 EF-Tu.GTP.serV-tRNA + 132 EF-Tu.GTP.thr1-tRNA + 33 EF-Tu.GTP.thr2-tRNA + 77 EF-Tu.GTP.thr3-tRNA + 22 EF-Tu.GTP.thrU-tRNA + 33 EF-Tu.GTP.trpT-tRNA + 77 EF-Tu.GTP.tyr1-tRNA + 154 EF-Tu.GTP.val1-tRNA + 110 EF-Tu.GTP.val2-tRNA + 33 EF-Tu.GTP.val3-tRNA + 22330 mg2 + rib_ini_b4467_11 -> rib_70_elo1_b4467_11_cplx. tl_elo_b4467_11_rib1, no gene assigned.
- 4455 H2O + rib_70_elo1_b4467_11_cplx -> 4455 EF-G.GDP + 4455 EF-Tu.GDP + 341 ala1_tRNA + 121 ala2_tRNA + 308 arg1_tRNA + 11 argU_tRNA + 44 argX_tRNA + 165 asn1_tRNA + 187 asp1_tRNA + 187 cysT_tRNA + 11 fmet_tRNA + 154 gln1_tRNA + 66 gln2_tRNA + 341 glu1_tRNA + 165 gly1_tRNA + 44 glyT_tRNA + 77 glyU_tRNA + 8910 H+ + 121 hisR_tRNA + 154 ile1_tRNA + 11 ile2_tRNA + 319 leu1_tRNA + 55 leu2_tRNA + 110 leuU_tRNA + 11 leuW_tRNA + 77 leuZ_tRNA + 220 lys1_tRNA + 66 met1_tRNA + 22330 mg2 + 66 phe1_tRNA + 8910 Phosphate + 132 pro1_tRNA + 33 pro2_tRNA + 44 proL_tRNA + 33 proM_tRNA + rib_70_elo2_b4467_11_cplx + 22 ser2_tRNA + 11 ser3_tRNA + 11 serT_tRNA + 77 serV_tRNA + 132 thr1_tRNA + 33 thr2_tRNA + 77 thr3_tRNA + 22 thrU_tRNA + 33 trpT_tRNA + 77 tyr1_tRNA + 154 val1_tRNA + 110 val2_tRNA + 33 val3_tRNA. tl_elo_b4467_11_rib2, no gene assigned.
- 406 EF-G.GTP + 31 EF-Tu.GTP.ala1-tRNA + 11 EF-Tu.GTP.ala2-tRNA + 28 EF-Tu.GTP.arg1-tRNA + EF-Tu.GTP.argU-tRNA + 4 EF-Tu.GTP.argX-tRNA + 15 EF-Tu.GTP.asn1-tRNA + 17 EF-Tu.GTP.asp1-tRNA + 17 EF-Tu.GTP.cysT-tRNA + 14 EF-Tu.GTP.gln1-tRNA + 6 EF-Tu.GTP.gln2-tRNA + 32 EF-Tu.GTP.glu1-tRNA + 15 EF-Tu.GTP.gly1-tRNA + 4 EF-Tu.GTP.glyT-tRNA + 7 EF-Tu.GTP.glyU-tRNA + 11 EF-Tu.GTP.hisR-tRNA + 14 EF-Tu.GTP.ile1-tRNA + EF-Tu.GTP.ile2-tRNA + 29 EF-Tu.GTP.leu1-tRNA + 5 EF-Tu.GTP.leu2-tRNA + 10 EF-Tu.GTP.leuU-tRNA + EF-Tu.GTP.leuW-tRNA + 7 EF-Tu.GTP.leuZ-tRNA + 20 EF-Tu.GTP.lys1-tRNA + 6 EF-Tu.GTP.met1-tRNA + 6 EF-Tu.GTP.phe1-tRNA + 12 EF-Tu.GTP.pro1-tRNA + 3 EF-Tu.GTP.pro2-tRNA + 4 EF-Tu.GTP.proL-tRNA + 3 EF-Tu.GTP.proM-tRNA + 2 EF-Tu.GTP.ser2-tRNA + EF-Tu.GTP.ser3-tRNA + EF-Tu.GTP.serT-tRNA + 7 EF-Tu.GTP.serV-tRNA + 12 EF-Tu.GTP.thr1-tRNA + 3 EF-Tu.GTP.thr2-tRNA + 7 EF-Tu.GTP.thr3-tRNA + 2 EF-Tu.GTP.thrU-tRNA + 3 EF-Tu.GTP.trpT-tRNA + 7 EF-Tu.GTP.tyr1-tRNA + 14 EF-Tu.GTP.val1-tRNA + 10 EF-Tu.GTP.val2-tRNA + 3 EF-Tu.GTP.val3-tRNA + 2030 mg2 + rib_ini_b4467_1 -> rib_70_elo1_b4467_1_cplx. tl_elo_b4467_1_rib1, no gene assigned.
- 405 H2O + rib_70_elo1_b4467_1_cplx -> 405 EF-G.GDP + 405 EF-Tu.GDP + 31 ala1_tRNA + 11 ala2_tRNA + 28 arg1_tRNA + argU_tRNA + 4 argX_tRNA + 15 asn1_tRNA + 17 asp1_tRNA + 17 cysT_tRNA + fmet_tRNA + 14 gln1_tRNA + 6 gln2_tRNA + 31 glu1_tRNA + 15 gly1_tRNA + 4 glyT_tRNA + 7 glyU_tRNA + 810 H+ + 11 hisR_tRNA + 14 ile1_tRNA + ile2_tRNA + 29 leu1_tRNA + 5 leu2_tRNA + 10 leuU_tRNA + leuW_tRNA + 7 leuZ_tRNA + 20 lys1_tRNA + 6 met1_tRNA + 2030 mg2 + 6 phe1_tRNA + 810 Phosphate + 12 pro1_tRNA + 3 pro2_tRNA + 4 proL_tRNA + 3 proM_tRNA + rib_70_elo2_b4467_1_cplx + 2 ser2_tRNA + ser3_tRNA + serT_tRNA + 7 serV_tRNA + 12 thr1_tRNA + 3 thr2_tRNA + 7 thr3_tRNA + 2 thrU_tRNA + 3 trpT_tRNA + 7 tyr1_tRNA + 14 val1_tRNA + 10 val2_tRNA + 3 val3_tRNA. tl_elo_b4467_1_rib2, no gene assigned.
- 9338 EF-G.GTP + 713 EF-Tu.GTP.ala1-tRNA + 253 EF-Tu.GTP.ala2-tRNA + 644 EF-Tu.GTP.arg1-tRNA + 23 EF-Tu.GTP.argU-tRNA + 92 EF-Tu.GTP.argX-tRNA + 345 EF-Tu.GTP.asn1-tRNA + 391 EF-Tu.GTP.asp1-tRNA + 391 EF-Tu.GTP.cysT-tRNA + 322 EF-Tu.GTP.gln1-tRNA + 138 EF-Tu.GTP.gln2-tRNA + 736 EF-Tu.GTP.glu1-tRNA + 345 EF-Tu.GTP.gly1-tRNA + 92 EF-Tu.GTP.glyT-tRNA + 161 EF-Tu.GTP.glyU-tRNA + 253 EF-Tu.GTP.hisR-tRNA + 322 EF-Tu.GTP.ile1-tRNA + 23 EF-Tu.GTP.ile2-tRNA + 667 EF-Tu.GTP.leu1-tRNA + 115 EF-Tu.GTP.leu2-tRNA + 230 EF-Tu.GTP.leuU-tRNA + 23 EF-Tu.GTP.leuW-tRNA + 161 EF-Tu.GTP.leuZ-tRNA + 460 EF-Tu.GTP.lys1-tRNA + 138 EF-Tu.GTP.met1-tRNA + 138 EF-Tu.GTP.phe1-tRNA + 276 EF-Tu.GTP.pro1-tRNA + 69 EF-Tu.GTP.pro2-tRNA + 92 EF-Tu.GTP.proL-tRNA + 69 EF-Tu.GTP.proM-tRNA + 46 EF-Tu.GTP.ser2-tRNA + 23 EF-Tu.GTP.ser3-tRNA + 23 EF-Tu.GTP.serT-tRNA + 161 EF-Tu.GTP.serV-tRNA + 276 EF-Tu.GTP.thr1-tRNA + 69 EF-Tu.GTP.thr2-tRNA + 161 EF-Tu.GTP.thr3-tRNA + 46 EF-Tu.GTP.thrU-tRNA + 69 EF-Tu.GTP.trpT-tRNA + 161 EF-Tu.GTP.tyr1-tRNA + 322 EF-Tu.GTP.val1-tRNA + 230 EF-Tu.GTP.val2-tRNA + 69 EF-Tu.GTP.val3-tRNA + 46690 mg2 + rib_ini_b4467_23 -> rib_70_elo1_b4467_23_cplx. tl_elo_b4467_23_rib1, no gene assigned.
- 9315 H2O + rib_70_elo1_b4467_23_cplx -> 9315 EF-G.GDP + 9315 EF-Tu.GDP + 713 ala1_tRNA + 253 ala2_tRNA + 644 arg1_tRNA + 23 argU_tRNA + 92 argX_tRNA + 345 asn1_tRNA + 391 asp1_tRNA + 391 cysT_tRNA + 23 fmet_tRNA + 322 gln1_tRNA + 138 gln2_tRNA + 713 glu1_tRNA + 345 gly1_tRNA + 92 glyT_tRNA + 161 glyU_tRNA + 18630 H+ + 253 hisR_tRNA + 322 ile1_tRNA + 23 ile2_tRNA + 667 leu1_tRNA + 115 leu2_tRNA + 230 leuU_tRNA + 23 leuW_tRNA + 161 leuZ_tRNA + 460 lys1_tRNA + 138 met1_tRNA + 46690 mg2 + 138 phe1_tRNA + 18630 Phosphate + 276 pro1_tRNA + 69 pro2_tRNA + 92 proL_tRNA + 69 proM_tRNA + rib_70_elo2_b4467_23_cplx + 46 ser2_tRNA + 23 ser3_tRNA + 23 serT_tRNA + 161 serV_tRNA + 276 thr1_tRNA + 69 thr2_tRNA + 161 thr3_tRNA + 46 thrU_tRNA + 69 trpT_tRNA + 161 tyr1_tRNA + 322 val1_tRNA + 230 val2_tRNA + 69 val3_tRNA. tl_elo_b4467_23_rib2, no gene assigned.
- 3490 EF-G.GTP + 170 EF-Tu.GTP.ala1-tRNA + 120 EF-Tu.GTP.ala2-tRNA + 230 EF-Tu.GTP.arg1-tRNA + 20 EF-Tu.GTP.argX-tRNA + 80 EF-Tu.GTP.asn1-tRNA + 130 EF-Tu.GTP.asp1-tRNA + 70 EF-Tu.GTP.cysT-tRNA + 110 EF-Tu.GTP.gln1-tRNA + 90 EF-Tu.GTP.gln2-tRNA + 230 EF-Tu.GTP.glu1-tRNA + 270 EF-Tu.GTP.gly1-tRNA + 60 EF-Tu.GTP.glyT-tRNA + 60 EF-Tu.GTP.glyU-tRNA + 60 EF-Tu.GTP.hisR-tRNA + 150 EF-Tu.GTP.ile1-tRNA + 10 EF-Tu.GTP.ile2-tRNA + 170 EF-Tu.GTP.leu1-tRNA + 20 EF-Tu.GTP.leu2-tRNA + 100 EF-Tu.GTP.leuU-tRNA + 20 EF-Tu.GTP.leuW-tRNA + 110 EF-Tu.GTP.leuZ-tRNA + 80 EF-Tu.GTP.lys1-tRNA + 90 EF-Tu.GTP.met1-tRNA + 110 EF-Tu.GTP.phe1-tRNA + 120 EF-Tu.GTP.pro1-tRNA + 30 EF-Tu.GTP.pro2-tRNA + 50 EF-Tu.GTP.proL-tRNA + 20 EF-Tu.GTP.proM-tRNA + 10 EF-Tu.GTP.ser1-tRNA + 50 EF-Tu.GTP.ser3-tRNA + 30 EF-Tu.GTP.serT-tRNA + 130 EF-Tu.GTP.serV-tRNA + 70 EF-Tu.GTP.thr1-tRNA + 10 EF-Tu.GTP.thr2-tRNA + 40 EF-Tu.GTP.thr3-tRNA + 20 EF-Tu.GTP.thrU-tRNA + 80 EF-Tu.GTP.trpT-tRNA + 80 EF-Tu.GTP.tyr1-tRNA + 90 EF-Tu.GTP.val1-tRNA + 60 EF-Tu.GTP.val2-tRNA + 40 EF-Tu.GTP.val3-tRNA + 17450 mg2 + rib_ini_b4468_10 -> rib_70_elo1_b4468_10_cplx. tl_elo_b4468_10_rib1, no gene assigned.
- 3480 H2O + rib_70_elo1_b4468_10_cplx -> 3480 EF-G.GDP + 3480 EF-Tu.GDP + 170 ala1_tRNA + 120 ala2_tRNA + 230 arg1_tRNA + 20 argX_tRNA + 80 asn1_tRNA + 130 asp1_tRNA + 70 cysT_tRNA + 10 fmet_tRNA + 110 gln1_tRNA + 90 gln2_tRNA + 230 glu1_tRNA + 270 gly1_tRNA + 60 glyT_tRNA + 60 glyU_tRNA + 6960 H+ + 60 hisR_tRNA + 150 ile1_tRNA + 10 ile2_tRNA + 170 leu1_tRNA + 20 leu2_tRNA + 90 leuU_tRNA + 20 leuW_tRNA + 110 leuZ_tRNA + 80 lys1_tRNA + 90 met1_tRNA + 17450 mg2 + 110 phe1_tRNA + 6960 Phosphate + 120 pro1_tRNA + 30 pro2_tRNA + 50 proL_tRNA + 20 proM_tRNA + rib_70_elo2_b4468_10_cplx + 10 ser1_tRNA + 50 ser3_tRNA + 30 serT_tRNA + 130 serV_tRNA + 70 thr1_tRNA + 10 thr2_tRNA + 40 thr3_tRNA + 20 thrU_tRNA + 80 trpT_tRNA + 80 tyr1_tRNA + 90 val1_tRNA + 60 val2_tRNA + 40 val3_tRNA. tl_elo_b4468_10_rib2, no gene assigned.
- 349 EF-G.GTP + 17 EF-Tu.GTP.ala1-tRNA + 12 EF-Tu.GTP.ala2-tRNA + 23 EF-Tu.GTP.arg1-tRNA + 2 EF-Tu.GTP.argX-tRNA + 8 EF-Tu.GTP.asn1-tRNA + 13 EF-Tu.GTP.asp1-tRNA + 7 EF-Tu.GTP.cysT-tRNA + 11 EF-Tu.GTP.gln1-tRNA + 9 EF-Tu.GTP.gln2-tRNA + 23 EF-Tu.GTP.glu1-tRNA + 27 EF-Tu.GTP.gly1-tRNA + 6 EF-Tu.GTP.glyT-tRNA + 6 EF-Tu.GTP.glyU-tRNA + 6 EF-Tu.GTP.hisR-tRNA + 15 EF-Tu.GTP.ile1-tRNA + EF-Tu.GTP.ile2-tRNA + 17 EF-Tu.GTP.leu1-tRNA + 2 EF-Tu.GTP.leu2-tRNA + 10 EF-Tu.GTP.leuU-tRNA + 2 EF-Tu.GTP.leuW-tRNA + 11 EF-Tu.GTP.leuZ-tRNA + 8 EF-Tu.GTP.lys1-tRNA + 9 EF-Tu.GTP.met1-tRNA + 11 EF-Tu.GTP.phe1-tRNA + 12 EF-Tu.GTP.pro1-tRNA + 3 EF-Tu.GTP.pro2-tRNA + 5 EF-Tu.GTP.proL-tRNA + 2 EF-Tu.GTP.proM-tRNA + EF-Tu.GTP.ser1-tRNA + 5 EF-Tu.GTP.ser3-tRNA + 3 EF-Tu.GTP.serT-tRNA + 13 EF-Tu.GTP.serV-tRNA + 7 EF-Tu.GTP.thr1-tRNA + EF-Tu.GTP.thr2-tRNA + 4 EF-Tu.GTP.thr3-tRNA + 2 EF-Tu.GTP.thrU-tRNA + 8 EF-Tu.GTP.trpT-tRNA + 8 EF-Tu.GTP.tyr1-tRNA + 9 EF-Tu.GTP.val1-tRNA + 6 EF-Tu.GTP.val2-tRNA + 4 EF-Tu.GTP.val3-tRNA + 1745 mg2 + rib_ini_b4468_1 -> rib_70_elo1_b4468_1_cplx. tl_elo_b4468_1_rib1, no gene assigned.
- 348 H2O + rib_70_elo1_b4468_1_cplx -> 348 EF-G.GDP + 348 EF-Tu.GDP + 17 ala1_tRNA + 12 ala2_tRNA + 23 arg1_tRNA + 2 argX_tRNA + 8 asn1_tRNA + 13 asp1_tRNA + 7 cysT_tRNA + fmet_tRNA + 11 gln1_tRNA + 9 gln2_tRNA + 23 glu1_tRNA + 27 gly1_tRNA + 6 glyT_tRNA + 6 glyU_tRNA + 696 H+ + 6 hisR_tRNA + 15 ile1_tRNA + ile2_tRNA + 17 leu1_tRNA + 2 leu2_tRNA + 9 leuU_tRNA + 2 leuW_tRNA + 11 leuZ_tRNA + 8 lys1_tRNA + 9 met1_tRNA + 1745 mg2 + 11 phe1_tRNA + 696 Phosphate + 12 pro1_tRNA + 3 pro2_tRNA + 5 proL_tRNA + 2 proM_tRNA + rib_70_elo2_b4468_1_cplx + ser1_tRNA + 5 ser3_tRNA + 3 serT_tRNA + 13 serV_tRNA + 7 thr1_tRNA + thr2_tRNA + 4 thr3_tRNA + 2 thrU_tRNA + 8 trpT_tRNA + 8 tyr1_tRNA + 9 val1_tRNA + 6 val2_tRNA + 4 val3_tRNA. tl_elo_b4468_1_rib2, no gene assigned.
- 6980 EF-G.GTP + 340 EF-Tu.GTP.ala1-tRNA + 240 EF-Tu.GTP.ala2-tRNA + 460 EF-Tu.GTP.arg1-tRNA + 40 EF-Tu.GTP.argX-tRNA + 160 EF-Tu.GTP.asn1-tRNA + 260 EF-Tu.GTP.asp1-tRNA + 140 EF-Tu.GTP.cysT-tRNA + 220 EF-Tu.GTP.gln1-tRNA + 180 EF-Tu.GTP.gln2-tRNA + 460 EF-Tu.GTP.glu1-tRNA + 540 EF-Tu.GTP.gly1-tRNA + 120 EF-Tu.GTP.glyT-tRNA + 120 EF-Tu.GTP.glyU-tRNA + 120 EF-Tu.GTP.hisR-tRNA + 300 EF-Tu.GTP.ile1-tRNA + 20 EF-Tu.GTP.ile2-tRNA + 340 EF-Tu.GTP.leu1-tRNA + 40 EF-Tu.GTP.leu2-tRNA + 200 EF-Tu.GTP.leuU-tRNA + 40 EF-Tu.GTP.leuW-tRNA + 220 EF-Tu.GTP.leuZ-tRNA + 160 EF-Tu.GTP.lys1-tRNA + 180 EF-Tu.GTP.met1-tRNA + 220 EF-Tu.GTP.phe1-tRNA + 240 EF-Tu.GTP.pro1-tRNA + 60 EF-Tu.GTP.pro2-tRNA + 100 EF-Tu.GTP.proL-tRNA + 40 EF-Tu.GTP.proM-tRNA + 20 EF-Tu.GTP.ser1-tRNA + 100 EF-Tu.GTP.ser3-tRNA + 60 EF-Tu.GTP.serT-tRNA + 260 EF-Tu.GTP.serV-tRNA + 140 EF-Tu.GTP.thr1-tRNA + 20 EF-Tu.GTP.thr2-tRNA + 80 EF-Tu.GTP.thr3-tRNA + 40 EF-Tu.GTP.thrU-tRNA + 160 EF-Tu.GTP.trpT-tRNA + 160 EF-Tu.GTP.tyr1-tRNA + 180 EF-Tu.GTP.val1-tRNA + 120 EF-Tu.GTP.val2-tRNA + 80 EF-Tu.GTP.val3-tRNA + 34900 mg2 + rib_ini_b4468_20 -> rib_70_elo1_b4468_20_cplx. tl_elo_b4468_20_rib1, no gene assigned.